Path2Models BMID000000141606: Lysine degradation
Organism: Lactobacillus delbrueckii subsp. bulgaricus (strain ATCC BAA-365)
1 reaction and 1 gene.
The model assigns no subsystems; reactions are grouped by the KEGG pathway of their KEGG reaction, so a group may be only a fragment of its pathway. Arrows are two-way because the pipeline did not curate directions.

1. Acetyl-CoA:acetyl-CoA C-acetyltransferase (MNXR341_i), EC 2.3.1.16, 2.3.1.9
   CoA + acetoacetyl-CoA(4-) ⇌ 2 acetyl-CoA(4-)  (intracellular)
   Genes: LBUL_0804